Lactobacillus plantarum strain CRL 1506 (Tjmoutinho/Lactobacillus): Phosphonate and phosphinate metabolism
Organism: Lactiplantibacillus plantarum
3 reactions and 3 genes.
The model file names no subsystems; reactions are grouped by the subsystem or pathway that their identifiers have in BiGG, VMH, KEGG or MetaCyc, so a group may be only a fragment of its pathway.

reaction | equation | compartment | EC | gene rule | PMID
rxn02961_c: CTP:ethanolamine-phosphate cytidylyltransferase | CTP + Ciliatine <=> PPi + H+ + CMPciliatine | cytosol | 2.7.7.14 | 1590_._167_._peg_._2875 | -
rxn02900_c: (2-Aminoethyl)phosphonate:pyruvate aminotransferase | Pyruvate + Ciliatine <=> L-Alanine + Phosphonoacetaldehyde | cytosol | 2.6.1.37 | 1590_._167_._peg_._2020 | -
rxn00537_c: 2-Phosphonoacetaldehyde phosphonohydrolase | H2O + Phosphonoacetaldehyde => Phosphate + H+ + Acetaldehyde | cytosol | 3.11.1.1 | 1590_._167_._peg_._1229 | -

Genes: 1590_._167_._peg_._2875, 1590_._167_._peg_._1229, 1590_._167_._peg_._2020